# Cardiolipin Biosynthesis CL(i-13:0/i-13:0/a-15:0/a-13:0) (SMP0057243, PW058164)

Organism: Homo sapiens
Category: Metabolite Pathway / Disease

## Summary
Cardiolipin (CL) is an important component of the inner mitochondrial membrane where it constitutes about 20% of the total lipid composition. It is essential for the optimal function of numerous enzymes that are involved in mitochondrial energy metabolism. (Wikipedia) Cardiolipin biosynthesis occurs mainly in the mitochondria, but there also exists an alternative synthesis route for CDP-diacylglycerol that takes place in the endoplasmic reticulum. This second route may supplement this pathway. All membrane-localized enzymes are coloured dark green in the image. First, dihydroxyacetone phosphate (or glycerone phosphate) from glycolysis is used by the cytosolic enzyme glycerol-3-phosphate dehydrogenase [NAD(+)] to synthesize sn-glycerol 3-phosphate. Second, the mitochondrial outer membrane enzyme glycerol-3-phosphate acyltransferase esterifies an acyl-group to the sn-1 position of sn-glycerol 3-phosphate to form 1-acyl-sn-glycerol 3-phosphate (lysophosphatidic acid or LPA). Third, the enzyme 1-acyl-sn-glycerol-3-phosphate acyltransferase converts LPA into phosphatidic acid (PA or 1,2-diacyl-sn-glycerol 3-phosphate) by esterifying an acyl-group to the sn-2 position of the glycerol backbone. PA is then transferred to the inner mitochondrial membrane to continue cardiolipin synthesis. Fourth, magnesium-dependent phosphatidate cytidylyltransferase catalyzes the conversion of PA into CDP-diacylglycerol. Fifth, CDP-diacylglycerol--glycerol-3-phosphate 3-phosphatidyltransferase synthesizes phosphatidylglycerophosphate (PGP). Sixth, phosphatidylglycerophosphatase and protein-tyrosine phosphatase dephosphorylates PGP to form phosphatidylglycerol (PG). Last, cardiolipin synthase catalyzes the synthesis of cardiolipin by transferring a phosphatidyl group from a second CDP-diacylglycerol to PG. It requires a divalent metal cation cofactor. Newly synthesized cardiolipins undergo remodeling, a process carried out by the enzyme tafazzin. A mutated tafazzin gene disrupts this post-synthetic remodeling and causes Barth syndrome (BTHS), an X-linked human disease (PMID: 16973164). BTHS patients seem to lack acyl specificity and consequently, many potential cardiolipin species can exist (PMID: 16226238).

## Proteins
Phosphatidate cytidylyltransferase 2 (CDS2, O95674); Cardiolipin synthase (CRLS1, Q9UJA2); CDP-diacylglycerol--glycerol-3-phosphate 3-phosphatidyltransferase, mitochondrial (PGS1, Q32NB8); Glycerol-3-phosphate acyltransferase 1, mitochondrial (GPAM, Q9HCL2); Glycerol-3-phosphate dehydrogenase [NAD(+)], cytoplasmic (GPD1, P21695); Phosphatidylglycerophosphatase and protein-tyrosine phosphatase 1 (PTPMT1, Q8WUK0); 1-acyl-sn-glycerol-3-phosphate acyltransferase epsilon (AGPAT5, Q9NUQ2)

## Metabolites
CDP-DG(a-15:0/a-13:0); CDP-DG(i-13:0/i-13:0); CL(i-13:0/i-13:0/a-15:0/a-13:0); Coenzyme A; Cytidine monophosphate; Cytidine triphosphate; Dihydroxyacetone phosphate; Glycerol 3-phosphate; Hydrogen Ion; Isotridecanoyl-CoA; LPA(i-13:0/0:0); NAD; NADH; PA(i-13:0/i-13:0); PG(i-13:0/i-13:0); PGP(i-13:0/i-13:0); Phosphate; Pyrophosphate; Water

## Reactions
1. NADH + Dihydroxyacetone phosphate + Hydrogen Ion => NAD + Glycerol 3-phosphate; catalyst: Glycerol-3-phosphate dehydrogenase [NAD(+)], cytoplasmic (GPD1)
2. Isotridecanoyl-CoA + Glycerol 3-phosphate => Coenzyme A + LPA(i-13:0/0:0); catalyst: Glycerol-3-phosphate acyltransferase 1, mitochondrial (GPAM)
3. LPA(i-13:0/0:0) + Isotridecanoyl-CoA => Coenzyme A + PA(i-13:0/i-13:0); catalyst: 1-acyl-sn-glycerol-3-phosphate acyltransferase epsilon (AGPAT5)
4. Cytidine triphosphate + PA(i-13:0/i-13:0) => CDP-DG(i-13:0/i-13:0) + Pyrophosphate; catalyst: Phosphatidate cytidylyltransferase 2 (CDS2); EC 2.7.7.41
5. CDP-DG(i-13:0/i-13:0) + Glycerol 3-phosphate => Cytidine monophosphate + PGP(i-13:0/i-13:0); catalyst: CDP-diacylglycerol--glycerol-3-phosphate 3-phosphatidyltransferase, mitochondrial (PGS1); EC 2.7.8.5
6. Water + PGP(i-13:0/i-13:0) => Phosphate + PG(i-13:0/i-13:0); catalyst: Phosphatidylglycerophosphatase and protein-tyrosine phosphatase 1 (PTPMT1)
7. CDP-DG(a-15:0/a-13:0) + PG(i-13:0/i-13:0) => Cytidine monophosphate + CL(i-13:0/i-13:0/a-15:0/a-13:0); catalyst: Cardiolipin synthase (CRLS1)

## Linked pathways
Glycolysis via Dihydroxyacetone phosphate

## References
PMID 16678169, PMID 21173190, PMID 22409430, PMID 18238778, PMID 16460752, PMID 24549054, PMID 7772607, PMID 14702039, PMID 17974005